# Nucleotide metabolism - Massilia varians
KEGG pathway mvar01232
Organism: Massilia varians (Prokaryotes > Bacteria > Betaproteobacteria > Massilia)
Genes are placed on KEGG's reference pathway by orthology. The organism may not use every step.
Class: Pathway map

## Deoxyribonucleotide biosynthesis, ADP/GDP/CDP/UDP => dATP/dGTP/dCTP/dUTP (module M00053, complete in this genome)
1) ADP => dADP. dADP + Thioredoxin disulfide + H2O <=> Thioredoxin + ADP (R02017, EC 1.17.4.1). Catalysed by ribonucleoside-diphosphate reductase alpha chain: MasN3_10000, MasN3_45310; ribonucleoside-diphosphate reductase beta chain: nrdB (MasN3_45300).
2) dADP <=> dATP. ATP + dADP <=> ADP + dATP (R01137, EC 2.7.4.6). Catalysed by nucleoside-diphosphate kinase: ndk (MasN3_37330).
3) New starting compound: GDP => dGDP. dGDP + Thioredoxin disulfide + H2O <=> GDP + Thioredoxin (R02019, EC 1.17.4.1). Catalysed by ribonucleoside-diphosphate reductase alpha chain: MasN3_10000, MasN3_45310; ribonucleoside-diphosphate reductase beta chain: nrdB.
4) dGDP <=> dGTP. ATP + dGDP <=> ADP + dGTP (R01857, EC 2.7.4.6). Catalysed by nucleoside-diphosphate kinase: ndk.
5) New starting compound: CDP => dCDP. dCDP + Thioredoxin disulfide + H2O <=> Thioredoxin + CDP (R02024, EC 1.17.4.1). Catalysed by ribonucleoside-diphosphate reductase alpha chain: MasN3_10000, MasN3_45310; ribonucleoside-diphosphate reductase beta chain: nrdB.
6) dCDP <=> dCTP. ATP + dCDP <=> ADP + dCTP (R02326, EC 2.7.4.6). Catalysed by nucleoside-diphosphate kinase: ndk.
7) New starting compound: UDP <=> dUDP. dUDP + Thioredoxin disulfide + H2O <=> Thioredoxin + UDP (R02018, EC 1.17.4.1). Catalysed by ribonucleoside-diphosphate reductase alpha chain: MasN3_10000, MasN3_45310; ribonucleoside-diphosphate reductase beta chain: nrdB.
8) dUDP <=> dUTP. ATP + dUDP <=> ADP + dUTP (R02331, EC 2.7.4.6). Catalysed by nucleoside-diphosphate kinase: ndk.

## Pyrimidine deoxyribonucleotide biosynthesis, UDP => dTTP (module M00938, complete in this genome)
1) UDP <=> dUDP. Reaction R02018 (MasN3_10000, MasN3_45310, nrdB), as in step 7 of module M00053.
2) dUDP <=> dUTP. Reaction R02331 (ndk), as in step 8 of module M00053.
3) dUTP => dUMP. dUTP + H2O <=> dUMP + Diphosphate (R02100, EC 3.6.1.23). Catalysed by dUTP diphosphatase: dut (MasN3_41690).
4) dUMP => dTMP. dUMP + 5,10-Methylenetetrahydrofolate <=> Dihydrofolate + dTMP (R02101, EC 2.1.1.45). Catalysed by thymidylate synthase: thyA (MasN3_24410).
5) dTMP => dTDP. ATP + dTMP <=> ADP + dTDP (R02094, EC 2.7.4.9). Catalysed by dTMP kinase: tmk (MasN3_25510).
6) dTDP <=> dTTP. ATP + dTDP <=> ADP + dTTP (R02093, EC 2.7.4.6). Catalysed by nucleoside-diphosphate kinase: ndk.

## Guanine ribonucleotide biosynthesis, IMP => GDP,GTP (module M00050, complete in this genome)
1) IMP => Xanthosine 5'-phosphate. IMP + NAD+ + H2O <=> Xanthosine 5'-phosphate + NADH + H+ (R01130, EC 1.1.1.205). Catalysed by IMP dehydrogenase: guaB (MasN3_30500).
2) Xanthosine 5'-phosphate => GMP. ATP + Xanthosine 5'-phosphate + Ammonia <=> AMP + Diphosphate + GMP (R01230, EC 6.3.5.2). Catalysed by GMP synthase (glutamine-hydrolysing): guaA_1 (MasN3_30490). Alternatively: ATP + Xanthosine 5'-phosphate + L-Glutamine + H2O <=> AMP + Diphosphate + GMP + L-Glutamate (R01231, EC 6.3.5.2). Catalysed by GMP synthase (glutamine-hydrolysing): guaA_1.
3) GMP <=> GDP. ATP + GMP <=> ADP + GDP (R00332, EC 2.7.4.8). Catalysed by guanylate kinase: gmk (MasN3_40340).
4) GDP <=> GTP. ATP + GDP <=> ADP + GTP (R00330, EC 2.7.4.6). Catalysed by nucleoside-diphosphate kinase: ndk.

## Pyrimidine ribonucleotide biosynthesis, UMP => UDP/UTP,CDP/CTP (module M00052, complete in this genome)
1) UMP <=> UDP. ATP + UMP <=> ADP + UDP (R00158, EC 2.7.4.22). Catalysed by uridylate kinase: pyrH (MasN3_31230).
2) UDP <=> UTP. ATP + UDP <=> ADP + UTP (R00156, EC 2.7.4.6). Catalysed by nucleoside-diphosphate kinase: ndk.
3) UTP => CTP. ATP + UTP + Ammonia <=> ADP + Orthophosphate + CTP (R00571, EC 6.3.4.2). Catalysed by CTP synthase: pyrG (MasN3_39300). Alternatively: ATP + UTP + L-Glutamine + H2O <=> ADP + Orthophosphate + CTP + L-Glutamate (R00573, EC 6.3.4.2). Catalysed by CTP synthase: pyrG.
4) CTP <=> CDP. ATP + CDP <=> ADP + CTP (R00570, EC 2.7.4.6). Catalysed by nucleoside-diphosphate kinase: ndk.

## Adenine ribonucleotide degradation, AMP => Urate (module M00958, complete in this genome)
1) AMP => IMP. Reaction R00181. No gene is listed for this step.
2) IMP => Inosine. IMP + H2O <=> Inosine + Orthophosphate (R01126, EC 3.1.3.5). Catalysed by 5'-nucleotidase: MasN3_12980; 5'/3'-nucleotidase: surE (MasN3_37410).
3) From the substrate of step 1: AMP => Adenosine. AMP + H2O <=> Adenosine + Orthophosphate (R00183, EC 3.1.3.5). Catalysed by 5'-nucleotidase: MasN3_12980; 5'/3'-nucleotidase: surE.
4) Adenosine => Inosine. Adenosine + H2O <=> Inosine + Ammonia (R01560, EC 3.5.4.4). Catalysed by purine-nucleoside/S-methyl-5'-thioadenosine phosphorylase / adenosine deaminase: MasN3_23820.
5) Inosine <=> Hypoxanthine. Inosine + Orthophosphate <=> Hypoxanthine + alpha-D-Ribose 1-phosphate (R01863, EC 2.4.2.1). Catalysed by purine-nucleoside phosphorylase: xapA (MasN3_13170); purine-nucleoside/S-methyl-5'-thioadenosine phosphorylase / adenosine deaminase: MasN3_23820.
6) Hypoxanthine => Xanthine. Hypoxanthine + NAD+ + H2O <=> Xanthine + NADH + H+ (R01768, EC 1.17.1.4). Catalysed by xanthine dehydrogenase YagR molybdenum-binding subunit: MasN3_28890, yagR (MasN3_37760); xanthine dehydrogenase YagS FAD-binding subunit: MasN3_28880, yagS (MasN3_37770); xanthine dehydrogenase small subunit: xdhA (MasN3_12920); xanthine dehydrogenase large subunit: xdhB (MasN3_12930); xanthine dehydrogenase YagT iron-sulfur-binding subunit: MasN3_28870, MasN3_37780.
7) Xanthine => Urate. Xanthine + NAD+ + H2O <=> Urate + NADH + H+ (R02103, EC 1.17.1.4). Catalysed by xanthine dehydrogenase YagR molybdenum-binding subunit: MasN3_28890, yagR; xanthine dehydrogenase YagS FAD-binding subunit: MasN3_28880, yagS; xanthine dehydrogenase small subunit: xdhA; xanthine dehydrogenase large subunit: xdhB; xanthine dehydrogenase YagT iron-sulfur-binding subunit: MasN3_28870, MasN3_37780.

## Adenine ribonucleotide biosynthesis, IMP => ADP,ATP (module M00049, complete in this genome)
1) IMP => N6-(1,2-Dicarboxyethyl)-AMP. GTP + IMP + L-Aspartate <=> GDP + Orthophosphate + N6-(1,2-Dicarboxyethyl)-AMP (R01135, EC 6.3.4.4). Catalysed by adenylosuccinate synthase: purA (MasN3_37180).
2) N6-(1,2-Dicarboxyethyl)-AMP => AMP. N6-(1,2-Dicarboxyethyl)-AMP <=> Fumarate + AMP (R01083, EC 4.3.2.2). Catalysed by adenylosuccinate lyase: purB (MasN3_48720).
3) AMP <=> ADP. ATP + AMP <=> 2 ADP (R00127, EC 2.7.4.3). Catalysed by adenylate kinase: adk (MasN3_16790).
4) ADP <=> ATP. ATP + NDP <=> ADP + Nucleoside triphosphate (R00331, EC 2.7.4.6). Catalysed by nucleoside-diphosphate kinase: ndk.

## Guanine ribonucleotide degradation, GMP => Urate (module M00959, complete in this genome)
1) GMP => Guanosine. GMP + H2O <=> Guanosine + Orthophosphate (R01227, EC 3.1.3.5). Catalysed by 5'-nucleotidase: MasN3_12980; 5'/3'-nucleotidase: surE.
2) Guanosine <=> Guanine. Guanosine + Orthophosphate <=> Guanine + alpha-D-Ribose 1-phosphate (R02147, EC 2.4.2.1). Catalysed by purine-nucleoside phosphorylase: xapA; purine-nucleoside/S-methyl-5'-thioadenosine phosphorylase / adenosine deaminase: MasN3_23820.
3) Guanine => Xanthine. Guanine + H2O <=> Xanthine + Ammonia (R01676, EC 3.5.4.3). Catalysed by guanine deaminase: guaD_1 (MasN3_12950), guaD_2 (MasN3_47620).
4) Xanthine => Urate. Reaction R02103 (MasN3_28890, yagR, MasN3_28880, yagS, xdhA, xdhB, MasN3_28870, MasN3_37780), as in step 7 of module M00958.

## Further reactions
  AMP => Adenine. AMP + H2O <=> Adenine + D-Ribose 5-phosphate (R00182, EC 3.2.2.4). Catalysed by pyrimidine/purine-5'-nucleotide nucleosidase: MasN3_24130.
  Adenine <=> AMP. AMP + Diphosphate <=> Adenine + 5-Phospho-alpha-D-ribose 1-diphosphate (R00190, EC 2.4.2.7). Catalysed by adenine phosphoribosyltransferase: apt (MasN3_09920).
  Adenine => Hypoxanthine. Adenine + H2O <=> Hypoxanthine + Ammonia (R01244, EC 3.5.4.2). Catalysed by adenine deaminase: add (MasN3_41560).
  Hypoxanthine => IMP. IMP + Diphosphate <=> Hypoxanthine + 5-Phospho-alpha-D-ribose 1-diphosphate (R01132, EC 2.4.2.8). Catalysed by hypoxanthine phosphoribosyltransferase: MasN3_02920.
  dGTP => Deoxyguanosine. dGTP + H2O <=> Deoxyguanosine + Triphosphate (R01856, EC 3.1.5.1). Catalysed by dGTPase: MasN3_07020.
  dGMP => Deoxyguanosine. dGMP + H2O <=> Deoxyguanosine + Orthophosphate (R01968, EC 3.1.3.5, 3.1.3.89). Catalysed by 5'-nucleotidase: MasN3_12980; 5'/3'-nucleotidase: surE; 5'-nucleotidase: MasN3_32620.
  Deoxyguanosine <=> Guanine. Deoxyguanosine + Orthophosphate <=> Guanine + 2-Deoxy-D-ribose 1-phosphate (R01969, EC 2.4.2.1). Catalysed by purine-nucleoside phosphorylase: xapA.
  Guanine => GMP. GMP + Diphosphate <=> Guanine + 5-Phospho-alpha-D-ribose 1-diphosphate (R01229, EC 2.4.2.8). Catalysed by hypoxanthine phosphoribosyltransferase: MasN3_02920.
  dGMP <=> dGDP. ATP + dGMP <=> ADP + dGDP (R02090, EC 2.7.4.8). Catalysed by guanylate kinase: gmk.
  CMP => Cytosine. CMP + H2O <=> Cytosine + D-Ribose 5-phosphate (R00510, EC 3.2.2.10). Catalysed by pyrimidine/purine-5'-nucleotide nucleosidase: MasN3_24130.
  Cytosine => Uracil. Cytosine + H2O <=> Uracil + Ammonia (R00974, EC 3.5.4.1). Catalysed by cytosine/creatinine deaminase: MasN3_43050.
  Uracil => UMP. UMP + Diphosphate <=> Uracil + 5-Phospho-alpha-D-ribose 1-diphosphate (R00966, EC 2.4.2.9). Catalysed by uracil phosphoribosyltransferase: upp (MasN3_24630); pyrimidine operon attenuation protein / uracil phosphoribosyltransferase: pyrR (MasN3_44930).
  UMP => Uridine. UMP + H2O <=> Uridine + Orthophosphate (R00963, EC 3.1.3.5). Catalysed by 5'-nucleotidase: MasN3_12980; 5'/3'-nucleotidase: surE.
  Uridine => UMP. ATP + Uridine <=> ADP + UMP (R00964, EC 2.7.1.48). Catalysed by uridine kinase: udk (MasN3_11220).
  UMP => Uracil. UMP + H2O <=> Uracil + D-Ribose 5-phosphate (R12955, EC 3.2.2.10). Catalysed by pyrimidine/purine-5'-nucleotide nucleosidase: MasN3_24130.
  Uridine => UMP. GTP + Uridine <=> GDP + UMP (R00968, EC 2.7.1.48). Catalysed by uridine kinase: udk.
  CMP => Cytidine. CMP + H2O <=> Cytidine + Orthophosphate (R00511, EC 3.1.3.5). Catalysed by 5'-nucleotidase: MasN3_12980; 5'/3'-nucleotidase: surE.
  Cytidine => CMP. ATP + Cytidine <=> ADP + CMP (R00513, EC 2.7.1.48). Catalysed by uridine kinase: udk.
  CMP <=> CDP. ATP + CMP <=> ADP + CDP (R00512, EC 2.7.4.25). Catalysed by CMP/dCMP kinase: cmk (MasN3_16260).
  Cytidine => CMP. GTP + Cytidine <=> GDP + CMP (R00517, EC 2.7.1.48). Catalysed by uridine kinase: udk.
  Cytidine => Uridine. Cytidine + H2O <=> Uridine + Ammonia (R01878, EC 3.5.4.5). Catalysed by cytidine deaminase: cdd (MasN3_13220).
  dUMP => dUDP. ATP + dUMP <=> ADP + dUDP (R02098, EC 2.7.4.9). Catalysed by dTMP kinase: tmk.
  dUMP => Deoxyuridine. dUMP + H2O <=> Deoxyuridine + Orthophosphate (R02102, EC 3.1.3.5, 3.1.3.89). Catalysed by 5'-nucleotidase: MasN3_12980; 5'/3'-nucleotidase: surE; 5'-nucleotidase: MasN3_32620.
  Deoxyuridine => dUMP. ATP + Deoxyuridine <=> ADP + dUMP (R02099, EC 2.7.1.21). Catalysed by thymidine kinase: tdk (MasN3_23370).
  dCMP => Deoxycytidine. dCMP + H2O <=> Deoxycytidine + Orthophosphate (R01664, EC 3.1.3.5, 3.1.3.89). Catalysed by 5'-nucleotidase: MasN3_12980; 5'/3'-nucleotidase: surE; 5'-nucleotidase: MasN3_32620.
  dCMP <=> dCDP. ATP + dCMP <=> ADP + dCDP (R01665, EC 2.7.4.25). Catalysed by CMP/dCMP kinase: cmk.
  Deoxycytidine => Deoxyuridine. Deoxycytidine + H2O <=> Deoxyuridine + Ammonia (R02485, EC 3.5.4.5). Catalysed by cytidine deaminase: cdd.
  dCTP => dUTP. dCTP + H2O <=> dUTP + Ammonia (R02325, EC 3.5.4.13). Catalysed by dCTP deaminase: dcd (MasN3_24360).
  dTMP => Thymidine. dTMP + H2O <=> Thymidine + Orthophosphate (R01569, EC 3.1.3.5, 3.1.3.89). Catalysed by 5'-nucleotidase: MasN3_12980; 5'/3'-nucleotidase: surE; 5'-nucleotidase: MasN3_32620.
  Thymidine => dTMP. ATP + Thymidine <=> ADP + dTMP (R01567, EC 2.7.1.21). Catalysed by thymidine kinase: tdk.
  dTMP => Thymine. dTMP + H2O <=> Thymine + 2-Deoxy-D-ribose 1-phosphate (R12956, EC 3.2.2.10). Catalysed by pyrimidine/purine-5'-nucleotide nucleosidase: MasN3_24130.
  Thymidine <=> Thymine. Thymidine + Orthophosphate <=> Thymine + 2-Deoxy-D-ribose 1-phosphate (R01570, EC 2.4.2.4). Catalysed by thymidine phosphorylase: deoA (MasN3_13210).
  dTTP => dTMP. dTTP + H2O <=> dTMP + Diphosphate (R11323, EC 3.6.1.-). Catalysed by nucleoside triphosphate pyrophosphatase: MasN3_43510.
  Adenosine <=> AMP. ATP + Adenosine <=> ADP + AMP (R00185, EC 2.7.1.20). Catalysed by adenosine kinase: MasN3_45200.
  Adenosine <=> Adenine. Adenosine + Orthophosphate <=> Adenine + alpha-D-Ribose 1-phosphate (R01561, EC 2.4.2.1). Catalysed by purine-nucleoside phosphorylase: xapA; purine-nucleoside/S-methyl-5'-thioadenosine phosphorylase / adenosine deaminase: MasN3_23820.
  Xanthine => Xanthosine 5'-phosphate. Xanthosine 5'-phosphate + Diphosphate <=> Xanthine + 5-Phospho-alpha-D-ribose 1-diphosphate (R02142, EC 2.4.2.8). Catalysed by hypoxanthine phosphoribosyltransferase: MasN3_02920.
  Xanthosine 5'-phosphate => Xanthosine. Xanthosine 5'-phosphate + H2O <=> Xanthosine + Orthophosphate (R02719, EC 3.1.3.5). Catalysed by 5'-nucleotidase: MasN3_12980; 5'/3'-nucleotidase: surE.
  Xanthosine <=> Xanthine. Xanthosine + Orthophosphate <=> Xanthine + alpha-D-Ribose 1-phosphate (R02297, EC 2.4.2.1). Catalysed by purine-nucleoside phosphorylase: xapA.
  UTP => UMP. UTP + H2O <=> UMP + Diphosphate (R00662, EC 3.6.1.-). Catalysed by nucleoside triphosphate pyrophosphatase: MasN3_43510; UTP pyrophosphatase: MasN3_19570.
  CTP => CMP. CTP + H2O <=> CMP + Diphosphate (R00515, EC 3.6.1.-). Catalysed by nucleoside triphosphate pyrophosphatase: MasN3_43510.
  XTP => Xanthosine 5'-phosphate. XTP + H2O <=> Xanthosine 5'-phosphate + Diphosphate (R02720, EC 3.6.1.66). Catalysed by XTP/dITP diphosphohydrolase: MasN3_40290.
  dIDP <=> dITP. ATP + dIDP <=> ADP + dITP (R03530, EC 2.7.4.6). Catalysed by nucleoside-diphosphate kinase: ndk.
  dITP => 2'-Deoxyinosine 5'-phosphate. dITP + H2O <=> 2'-Deoxyinosine 5'-phosphate + Diphosphate (R03531, EC 3.6.1.66). Catalysed by XTP/dITP diphosphohydrolase: MasN3_40290.
  2'-Deoxyinosine 5'-phosphate => Deoxyinosine. 2'-Deoxyinosine 5'-phosphate + H2O <=> Deoxyinosine + Orthophosphate (R12958, EC 3.1.3.5, 3.1.3.89). Catalysed by 5'-nucleotidase: MasN3_12980; 5'/3'-nucleotidase: surE; 5'-nucleotidase: MasN3_32620.
  Deoxyinosine <=> Hypoxanthine. Deoxyinosine + Orthophosphate <=> Hypoxanthine + 2-Deoxy-D-ribose 1-phosphate (R02748, EC 2.4.2.1). Catalysed by purine-nucleoside phosphorylase: xapA.
  IDP <=> ITP. ATP + IDP <=> ADP + ITP (R00722, EC 2.7.4.6). Catalysed by nucleoside-diphosphate kinase: ndk.
  dAMP <=> dADP. ATP + dAMP <=> ADP + dADP (R01547, EC 2.7.4.3). Catalysed by adenylate kinase: adk.
  dAMP => Deoxyadenosine. dAMP + H2O <=> Deoxyadenosine + Orthophosphate (R02088, EC 3.1.3.5, 3.1.3.89). Catalysed by 5'-nucleotidase: MasN3_12980; 5'/3'-nucleotidase: surE; 5'-nucleotidase: MasN3_32620.
  Deoxyadenosine <=> Adenine. Deoxyadenosine + Orthophosphate <=> Adenine + 2-Deoxy-D-ribose 1-phosphate (R02557, EC 2.4.2.1). Catalysed by purine-nucleoside phosphorylase: xapA.

## Modules complete in this genome
  Adenine ribonucleotide biosynthesis, IMP => ADP,ATP (M00049)
  Guanine ribonucleotide biosynthesis, IMP => GDP,GTP (M00050)
  Pyrimidine ribonucleotide biosynthesis, UMP => UDP/UTP,CDP/CTP (M00052)
  Deoxyribonucleotide biosynthesis, ADP/GDP/CDP/UDP => dATP/dGTP/dCTP/dUTP (M00053)
  Pyrimidine deoxyribonucleotide biosynthesis, UDP => dTTP (M00938)
  Guanine ribonucleotide degradation, GMP => Urate (M00959)
  Adenine ribonucleotide degradation, AMP => Urate (M00958)
